Reactions with no subsystem in an organism or community that the file does not name
Subsystem of SRR9274780.asm1 (Gibbons-Lab/2021_microbiome_course_data), a genome-scale metabolic model of an organism or community that the file does not name. It holds 47 reactions and 34 genes.

reaction | equation | compartment | EC | gene rule | PMID
AALDH: Aryl alcohol dehydrogenase | Nicotinamide adenine dinucleotide - reduced + Phenylacetaldehyde <-> Nicotinamide adenine dinucleotide + Phenylethyl alcohol | cytosol | - | k141_50_12 | -
ADSELR: Phosphoadenylyl selenate reductase  thioredoxin | 3'-Phosphoadenylylselenate + Reduced thioredoxin -> 2 H+ + Adenosine 3',5'-bisphosphate + Selenite + Oxidized thioredoxin | cytosol | - | k141_19_88 or k141_29_205 or k141_73_29 | -
AHMMPS2: Phosphomethylpyrimidine synthase | 5-amino-1-(5-phospho-D-ribosyl)imidazole + S-Adenosyl-L-methionine -> 4-Amino-2-methyl-5-phosphomethylpyrimidine + Carbon monoxide + 5'-Deoxyadenosine + Formate + H+ + L-Methionine | cytosol | - | k141_110_25 | -
AHMMPDPT: 4-amino-5-hydroxymethyl-2-methylpyrimidine 5-phosphotransferase (ATP) | 4-Amino-2-methyl-5-phosphomethylpyrimidine + ATP -> 2-Methyl-4-amino-5-hydroxymethylpyrimidine diphosphate + ADP + H+ | cytosol | - | - | -
Growth: Biomass reaction | 0.000223 10-Formyltetrahydrofolate + 0.513689 L-Alanine + 0.000223 S-Adenosyl-L-methionine + 0.295792 L-Arginine + 0.241055 L-Asparagine + 0.241055 L-Aspartate + 54.1248 ATP + 0.005205 Calcium + 0.005205 Chloride + 0.000576 Coenzyme A + 0.0001 Co2+ + 0.133508 CTP + 0.000709 Copper + 0.09158 L-Cysteine + 0.026166 DATP + 0.027017 DCTP + 0.027017 DGTP + 0.026166 DTTP + 0.000223 Flavin adenine dinucleotide oxidized + 0.006715 Fe2+ + 0.007808 Iron (Fe3+) + 0.26316 L-Glutamine + 0.26316 L-Glutamate + 0.612638 Glycine + 0.215096 GTP + 48.6015 H2O + 0.094738 L-Histidine + 0.290529 L-Isoleucine + 0.195193 Potassium + 0.450531 L-Leucine + 0.343161 L-Lysine + 0.153686 L-Methionine + 0.008675 Magnesium + 0.000223 5,10-Methylenetetrahydrofolate + 0.000691 Manganese + 0.0001 Menaquinol 8 + 0.001831 Nicotinamide adenine dinucleotide + 0.000447 Nicotinamide adenine dinucleotide phosphate + 0.185265 L-Phenylalanine + 0.221055 L-Proline + 0.000223 Pyridoxal 5'-phosphate + 0.000223 Riboflavin C17H20N4O6 + 0.215792 L-Serine + 0.004338 Sulfate + 0.000223 5,6,7,8-Tetrahydrofolate + 0.000223 Thiamine diphosphate + 0.253687 L-Threonine + 0.056843 L-Tryptophan + 0.137896 L-Tyrosine + 0.1 Undecaprenyl-diphospho-N-acetylmuramoyl-(N-acetylglucosamine)-L-ala-D-glu-meso-2,6-diaminopimeloyl-D-ala-D-ala + 0.144104 UTP + 0.423162 L-Valine + 0.000341 Zinc -> 53.95 ADP + 53.95 H+ + 53.9457 Phosphate + 0.773903 Diphosphate | cytosol | - | - | -
ALCDpp: Alcohol dehydrogenase  forward rxn  ethanol   acetaldehyde | Ethanol + Pyrroloquinoline-quinone -> Acetaldehyde + Reduced pyrroloquinoline-quinone | periplasm | - | k141_51_42 | -
ANSN: Anthranilate synthase (NH3) | Chorismate + Ammonia -> Anthranilate + H2O + Pyruvate | cytosol | - | k141_31_32 and k141_31_33 | -
ACLSa_1: Pyruvate acetaldehydetransferase (decarboxylating) | 2 H+ + Pyruvate + Thiamine diphosphate -> 2-(alpha-Hydroxyethyl)thiamine diphosphate + CO2 | cytosol | - | k141_126_93 | -
ACHBS2: 2-aceto-2-hydroxybutanoate synthase | 2-(alpha-Hydroxyethyl)thiamine diphosphate + 2-Oxobutanoate -> (S)-2-Aceto-2-hydroxybutanoate + H+ + Thiamine diphosphate | cytosol | - | k141_126_93 | -
ACLSb_1: Acetolactate synthase | 2-(alpha-Hydroxyethyl)thiamine diphosphate + Pyruvate -> (S)-2-Acetolactate + H+ + Thiamine diphosphate | cytosol | - | k141_126_93 | -
ALAD_L2: L-alanine dehydrogenase | 2 H+ + Nicotinamide adenine dinucleotide - reduced + Ammonia + Pyruvate -> L-Alanine + H2O + Nicotinamide adenine dinucleotide | cytosol | - | k141_94_35 | -
ASPO5_2: L-aspartate oxidase (deaminating; oxaloacetate) | L-Aspartate + H2O + O2 -> Hydrogen peroxide + H+ + Ammonia + Oxaloacetate | cytosol | - | k141_63_229 | -
CTPS1_2: CTP synthase (NH3) | ATP + Ammonia + UTP -> ADP + CTP + H+ + Phosphate | cytosol | - | k141_120_22 | -
DHPPDA_2: Diaminohydroxyphosphoribosylaminopyrimidine deaminase | 2 5 Diamino 6 hydroxy 4 5 phosphoribosylamino pyrimidine + H2O -> 5-Amino-6-(5'-phosphoribosylamino)uracil + Ammonia | cytosol | - | k141_63_9 | -
FGFT | N2-Formyl-N1-(5-phospho-D-ribosyl)glycinamide + 2 H+ + 5,6,7,8-Tetrahydrofolate -> N1-(5-Phospho-D-ribosyl)glycinamide + H2O + 5,10-Methenyltetrahydrofolate | cytosol | - | k141_109_153 | -
FLDR: Flavodoxin reductase (NADPH) | Flavodoxin (oxidized) - obsolete + H+ + Nicotinamide adenine dinucleotide phosphate - reduced -> Flavodoxin (reduced) - obsolete + Nicotinamide adenine dinucleotide phosphate | cytosol | 1.19.1.1 | k141_85_12 | -
GALM: Aldose 1 epimerase | D-Galactose <-> Alpha D galactose | cytosol | - | k141_74_128 | -
GALK2: Galactokinase | Alpha D galactose + ATP -> ADP + Alpha-D-Galactose 1-phosphate + H+ | cytosol | - | k141_74_126 | -
GLNS_1: Glutamine synthetase | ATP + L-Glutamate + Ammonia -> ADP + L-Glutamine + Phosphate | cytosol | - | k141_110_32 or k141_140_57 | -
GLUTRS_2: Glutamyl tRNA synthetase | ATP + L-Glutamate + TRNA (Glu) -> AMP + L-Glutamyl-tRNA(Glu) + Diphosphate | cytosol | - | k141_139_11 | -
GRXR: Glutaredoxin reductase | Glutaredoxin (oxidized) + 2 Reduced glutathione -> Glutaredoxin (reduced) + Oxidized glutathione | cytosol | 1.8.4.2 | - | -
HISTDa_1: Histidinol dehydrogenase | L-Histidinol + Nicotinamide adenine dinucleotide -> 2 H+ + L-Histidinal + Nicotinamide adenine dinucleotide - reduced | cytosol | - | k141_73_22 | -
HISTDb_1: Histidinal dehydrogenase | H2O + L-Histidinal + Nicotinamide adenine dinucleotide -> H+ + L-Histidine + Nicotinamide adenine dinucleotide - reduced | cytosol | - | k141_73_22 | -
MECDPDH3_syn: 2C-methyl-D-erythritol 2,4 cyclodiphosphate dehydratase (FRDX) | 2-C-methyl-D-erythritol 2,4-cyclodiphosphate + 2 Reduced ferredoxin + H+ -> 2 Oxidized ferredoxin + 1-hydroxy-2-methyl-2-(E)-butenyl 4-diphosphate + H2O | cytosol | - | k141_75_16 | -
NADHPO: NADH peroxidase | Hydrogen peroxide + H+ + Nicotinamide adenine dinucleotide - reduced -> 2 H2O + Nicotinamide adenine dinucleotide | cytosol | 1.11.1.1 | k141_73_132 or (k141_131_63 and k141_131_64) | -
NOX: NADH oxidase | H+ + Nicotinamide adenine dinucleotide - reduced + O2 -> Hydrogen peroxide + Nicotinamide adenine dinucleotide | cytosol | 1.6.3.1, 1.6.3.3 | k141_73_132 | -
NPHSa: Naphthoate synthase a | H+ + O-Succinylbenzoyl-CoA -> 1,4-Dihydroxy-2-naphthoyl-CoA + H2O | cytosol | - | k141_73_127 | -
NPHSb: Naphthoate synthase b | 1,4-Dihydroxy-2-naphthoyl-CoA + H2O -> Coenzyme A + 1,4-Dihydroxy-2-naphthoate + H+ | cytosol | - | - | -
DHNAOT_1: 1 4 dihydroxy 2 naphthoate octaprenyltransferase | 1,4-Dihydroxy-2-naphthoate + Nicotinamide adenine dinucleotide + All-trans-Octaprenyl diphosphate -> 2-Demethylmenaquinone 8 + CO2 + Nicotinamide adenine dinucleotide - reduced + Diphosphate | cytosol | - | - | -
PDX5PSa: Pyrodoxine-5-phosphate synthase a | Nicotinamide adenine dinucleotide + O-Phospho-4-hydroxy-L-threonine -> 2-Amino-3-oxo-4-phosphonooxybutyrate + H+ + Nicotinamide adenine dinucleotide - reduced | cytosol | - | k141_113_17 | -
PDX5PSb: Pyrodoxine-5-phosphate synthase b | 2-Amino-3-oxo-4-phosphonooxybutyrate + H+ -> 3-Amino-2-oxopropyl phosphate + CO2 | cytosol | - | - | -
PDX5PSc: Pyrodoxine-5-phosphate synthase c | 3-Amino-2-oxopropyl phosphate + 1-deoxy-D-xylulose 5-phosphate <-> 2 H2O + H+ + Pyridoxine 5'-phosphate + Phosphate | cytosol | - | k141_103_20 | -
PREN: Prenyl transferase | Farnesyl diphosphate + 4 Isopentenyl diphosphate -> All-trans-Heptaprenyl diphosphate + 4 Diphosphate | cytosol | - | k141_39_30 | -
THRD_L_1: L-threonine deaminase | L-Threonine -> 2-Oxobutanoate + H+ + Ammonia | cytosol | - | k141_83_48 | -
TRPS3_1: Tryptophan synthase | C'-(3-Indolyl)-glycerol 3-phosphate -> Glyceraldehyde 3-phosphate + Indole | cytosol | - | k141_31_28 and k141_31_34 | -
TRPS2_1: Tryptophan synthase | Indole + L-Serine <-> H2O + L-Tryptophan | cytosol | - | k141_31_28 and k141_31_34 | -
araphe3: Aromatic amino acid aminotransferase phenylalanine | Indolepyruvate + L-Phenylalanine <-> Phenylpyruvate + L-Tryptophan | cytosol | - | k141_64_21 | -
araphe1: Aromatic amino acid aminotransferase phenylalanine | 4-Methyl-2-oxopentanoate + L-Phenylalanine <-> L-Leucine + Phenylpyruvate | cytosol | - | k141_64_21 | -
aratry1: Aromatic amino acid aminotransferase tryptophan | 4-Methyl-2-oxopentanoate + L-Tryptophan <-> Indolepyruvate + L-Leucine | cytosol | - | k141_64_21 | -
aratry2: Aromatic amino acid aminotransferase tryptophan | (S)-3-Methyl-2-oxopentanoate + L-Tryptophan <-> L-Isoleucine + Indolepyruvate | cytosol | - | k141_64_21 | -
araphe2: Aromatic amino acid aminotransferase phenylalanine | (S)-3-Methyl-2-oxopentanoate + L-Phenylalanine <-> L-Isoleucine + Phenylpyruvate | cytosol | - | k141_64_21 | -
aratyr2: Aromatic amino acid aminotransferase tyrosine | (S)-3-Methyl-2-oxopentanoate + L-Tyrosine <-> 3-(4-Hydroxyphenyl)pyruvate + L-Isoleucine | cytosol | - | k141_64_21 | -
aratyr1: Aromatic amino acid aminotransferase tyrosine | 4-Methyl-2-oxopentanoate + L-Tyrosine <-> 3-(4-Hydroxyphenyl)pyruvate + L-Leucine | cytosol | - | k141_64_21 | -
aratyr3: Aromatic amino acid aminotransferase tyrosine | Phenylpyruvate + L-Tyrosine <-> 3-(4-Hydroxyphenyl)pyruvate + L-Phenylalanine | cytosol | - | k141_64_21 | -
aratyr4: Aromatic amino acid aminotransferase tyrosine | Indolepyruvate + L-Tyrosine <-> 3-(4-Hydroxyphenyl)pyruvate + L-Tryptophan | cytosol | - | k141_64_21 | -
GOR1: Glycine oxidoreductase (NADH) | Glyoxylate + 2 H+ + Nicotinamide adenine dinucleotide - reduced + Ammonia -> Glycine + H2O + Nicotinamide adenine dinucleotide | cytosol | - | k141_94_35 | -
GOX: Glycine oxidase | Glycine + H2O + O2 -> Glyoxylate + Hydrogen peroxide + H+ + Ammonia | cytosol | - | k141_110_26 | -